L-isoleucine biosynthesis I (from threonine) in Akkermansia muciniphila
Subsystem of YL44 (AGStecher/OMM12-Resource), a genome-scale metabolic model of Akkermansia muciniphila. It holds 23 reactions and 6 genes.

reaction | equation | compartment | EC | gene rule | PMID
L-serine ammonia-lyase | L-Serine -> Pyruvate + NH3 | cytosol | 4.3.1.17, 4.2.1.13 | QQR32715_1 | -
pyruvate:pyruvate acetaldehydetransferase (decarboxylating) | H+ + 2 Pyruvate -> CO2 + ALCTT | cytosol | 2.2.1.6, 4.1.3.18 | QQR33724_1 | -
2-Acetolactate pyruvate-lyase (carboxylating) | ALCTT + TPP <-> Pyruvate + 2-Hydroxyethyl-ThPP | cytosol | 2.2.1.6, 4.1.3.18 | QQR33724_1 | -
pyruvate:thiamin diphosphate acetaldehydetransferase (decarboxylating) | H+ + Pyruvate + TPP -> CO2 + 2-Hydroxyethyl-ThPP | cytosol | 2.2.1.6, 4.1.3.18 | QQR33044_1 and QQR33724_1 | -
(S)-2-Aceto-2-hydroxybutanoate pyruvate-lyase (carboxylating) | 2-Hydroxyethyl-ThPP + 2-Oxobutyrate <-> TPP + 2-Aceto-2-hydroxybutanoate | cytosol | 2.2.1.6, 4.1.3.18 | QQR33724_1 | -
(S)-2-Acetolactate pyruvate-lyase (carboxylating) | TPP + (2S)-2-hydroxy-2-methyl-3-oxobutanoate <-> Pyruvate + 2-Hydroxyethyl-ThPP | cytosol | 2.2.1.6, 4.1.3.18 | QQR33724_1 | -
pyruvate:2-oxobutanoate acetaldehydetransferase (decarboxylating) | H+ + Pyruvate + 2-Oxobutyrate -> CO2 + 2-Aceto-2-hydroxybutanoate | cytosol | 2.2.1.6, 4.1.3.18 | QQR33724_1 | -
(S)-2-Aceto-2-hydroxybutanoate:NADP+ oxidoreductase (isomerizing) | 2-Aceto-2-hydroxybutanoate <-> (R)-3-Hydroxy-3-methyl-2-oxopentanoate | cytosol | 1.1.1.86, 1.1.1.89 | QQR33328_1 | -
(R)-2,3-Dihydroxy-3-methylpentanoate:NADP+ oxidoreductase (isomerizing) | NADP + 2,3-Dihydroxy-3-methylvalerate <-> H+ + NADPH + (R)-3-Hydroxy-3-methyl-2-oxopentanoate | cytosol | 1.1.1.86, 1.1.1.89 | QQR33328_1 | -
ketol-acid reductoisomerase (2-Acetolactate) | H+ + NADPH + 2-Aceto-2-hydroxybutanoate <-> NADP + 2,3-Dihydroxy-3-methylvalerate | cytosol | 1.1.1.86, 1.1.1.89 | QQR33328_1 | -
(R)-2,3-Dihydroxy-3-methylpentanoate hydro-lyase | 2,3-Dihydroxy-3-methylvalerate -> H2O + 3MOP | cytosol | 4.2.1.9 | QQR33250_1 | -
L-Isoleucine:2-oxoglutarate aminotransferase | 2-Oxoglutarate + L-Isoleucine <-> L-Glutamate + 3MOP | cytosol | 2.6.1.42 | QQR32849_1 | -
L-Leucine:2-oxoglutarate aminotransferase | 2-Oxoglutarate + L-Leucine <-> L-Glutamate + 4MOP | cytosol | 2.6.1.42 | QQR32849_1 | -
L-Valine:2-oxoglutarate aminotransferase | 2-Oxoglutarate + L-Valine <-> L-Glutamate + 3-Methyl-2-oxobutanoate | cytosol | 2.6.1.42 | QQR32849_1 | -
dihydroxy-acid dehydratase (2,3-dihydroxy-3-methylpentanoate) | 2,3-Dihydroxy-3-methylvalerate -> H2O + (R)-2-Oxo-3-methylpentanoate | cytosol | 4.2.1.9 | QQR33250_1 | -
pyruvate:pyruvate acetaldehydetransferase (decarboxylating) | H+ + 2 Pyruvate -> CO2 + (2S)-2-hydroxy-2-methyl-3-oxobutanoate | cytosol | 2.2.1.6, 4.1.3.18 | QQR33724_1 | -
(R)-2,3-Dihydroxy-3-methylbutanoate:NADP+ oxidoreductase (isomerizing) | NADP + (2R)-2,3-dihydroxy-3-methylbutanoate <-> H+ + NADPH + (2S)-2-hydroxy-2-methyl-3-oxobutanoate | cytosol | 1.1.1.86, 1.1.1.89 | QQR33328_1 | -
(S)-2-Acetolactate methylmutase | (2S)-2-hydroxy-2-methyl-3-oxobutanoate <-> 2-Oxo-3-hydroxyisovalerate | cytosol | 1.1.1.86, 1.1.1.89 | QQR33328_1 | -
(R)-2,3-Dihydroxy-3-methylbutanoate:NADP+ oxidoreductase (isomerizing) | NADP + 2,3-Dihydroxy-isovalerate <-> H+ + NADPH + 2-Oxo-3-hydroxyisovalerate | cytosol | 1.1.1.86, 1.1.1.89 | QQR33328_1 | -
2,3-Dihydroxy-3-methylbutanoate:NADP+ oxidoreductase (isomerizing) | H+ + ALCTT + NADPH -> NADP + 2,3-Dihydroxy-isovalerate | cytosol | 1.1.1.86, 1.1.1.89 | QQR33328_1 | -
2,3-Dihydroxy-3-methylbutanoate hydro-lyase | 2,3-Dihydroxy-isovalerate -> H2O + 3-Methyl-2-oxobutanoate | cytosol | 4.2.1.9 | QQR33250_1 | -
L-threonine ammonia-lyase (2-oxobutanoate-forming) | L-Threonine -> NH3 + 2-Oxobutyrate | cytosol | 4.3.1.19, 4.2.1.16 | QQR32715_1 | -
(R)-2,3-Dihydroxy-3-methylbutanoate hydro-lyase | (2R)-2,3-dihydroxy-3-methylbutanoate -> H2O + 3-Methyl-2-oxobutanoate | cytosol | 4.2.1.9 | QQR33250_1 | -